One subsystem of AGORA2 Escherichia coli KTE169, a genome-scale metabolic model of Escherichia coli KTE169, version 2.01: 22 reactions and 24 genes.

reaction | equation | compartment | EC | gene rule | PMID
acetyl-CoA C-acyltransferase (butanoyl-CoA) (r) | Acetyl-CoA + Butanoyl-CoA <=> 3-Oxohexanoyl-CoA + CoA | cytosol | 2.3.1.16 | (A31M_RS00635 or WP_000531977.1 or A31M_RS09305 or WP_000438714.1 or A31M_RS08740) or (A31M_RS09305 or A31M_RS00635 or A31M_RS06245 or WP_000786533.1 or WP_000656011.1 or A31M_RS08740) | -
acetyl-CoA C-acyltransferase (hexanoyl-CoA) (r) | Acetyl-CoA + Hexanoyl-CoA (n-C6:0CoA) <=> 3-Oxooctanoyl-CoA + CoA | cytosol | 2.3.1.16 | WP_000438714.1 or A31M_RS08740 or WP_000531977.1 or A31M_RS09305 or A31M_RS00635 | -
acetyl-CoA C-acyltransferase (octanoyl-CoA) (r) | Acetyl-CoA + Octanoyl-CoA (n-C8:0CoA) <=> 3-Oxodecanoyl-CoA + CoA | cytosol | 2.3.1.16 | WP_000531977.1 or A31M_RS09305 or A31M_RS00635 or WP_000438714.1 or A31M_RS08740 | -
acetyl-CoA C-acyltransferase (decanoyl-CoA) (r) | Acetyl-CoA + Decanoyl-CoA (n-C10:0CoA) <=> 3-Oxododecanoyl-CoA + CoA | cytosol | 2.3.1.16 | WP_000438714.1 or A31M_RS08740 or WP_000531977.1 or A31M_RS09305 or A31M_RS00635 | -
acetyl-CoA C-acyltransferase (dodecanoyl-CoA) (r) | Acetyl-CoA + Dodecanoyl-CoA (n-C12:0CoA) <=> 3-Oxotetradecanoyl-CoA + CoA | cytosol | 2.3.1.16 | A31M_RS08740 or WP_000438714.1 or A31M_RS00635 or WP_000531977.1 or A31M_RS09305 | -
acetyl-CoA C-acyltransferase (tetradecanoyl-CoA) (r) | Acetyl-CoA + Tetradecanoyl-CoA (n-C14:0CoA) <=> 3-oxopalmitoyl-CoA(4-) + CoA | cytosol | 2.3.1.16 | WP_000438714.1 or A31M_RS08740 or A31M_RS09305 or WP_000531977.1 or A31M_RS00635 | -
O-Acylcarnitine acylhydrolase | H2O + O-Acylcarnitine <=> R total + L-Carnitine + H+ | cytosol | - | WP_000815435.1 or A31M_RS16980 | -
crotonobetainyl-CoA: carnitine CoA transferase | L-Carnitine + crotonobetainyl-CoA <=> L-Carnitinyl-CoA + crotonobetaine | cytosol | 2.8.3.21 | A31M_RS23675 | -
Butyrobetainyl-CoA conversion to crotonobetainyl-CoA | gamma-butyrobetainyl-CoA + NAD+ <=> crotonobetainyl-CoA + H+ + NADH | cytosol | - | - | -
Acylcoa Hydrolase, Cis, Cis-11, 14-Eicosadienoyl Coenzyme A | cis,cis-11,14-eicosadienoyl-CoA + H2O => CoA + Cis,Cis-11,14-Eicosadienoic Acid + H+ | cytosol | - | A31M_RS18935 or A31M_RS09660 | -
(13Z,16Z)-Docosadi-13,16-enoyl-CoA hydrolase | (13Z,16Z)-Docosadi-13,16-enoyl-CoA + H2O <=> CoA + 13,16-Docosadienoic acid + 2 H+ | cytosol | - | A31M_RS09660 or A31M_RS18935 | -
fatty-acyl-ACP hydrolase | H2O + Octanoyl-ACP (n-C8:0ACP) => acyl carrier protein + H+ + octanoate (n-C8:0) | cytosol | 3.1.2.21 | A31M_RS09660 or A31M_RS18935 | -
Acetyl Coenzyme A Acp Transacylase | acyl carrier protein + Acetyl-CoA <=> Acetyl-ACP + CoA | cytosol | 2.3.1.38 | A31M_RS14975 and A31M_RS14995 | -
fatty-acyl-ACP hydrolase | Decanoyl-ACP (n-C10:0ACP) + H2O <=> acyl carrier protein + caprate + H+ | cytosol | - | A31M_RS09660 or A31M_RS18935 | -
Malonyl Coenzyme A-Acp Transacylase | acyl carrier protein + Malonyl-CoA <=> CoA + Malonyl-[acyl-carrier protein] | cytosol | 2.3.1.85 | A31M_RS14990 or WP_000191380.1 or A31M_RS10640 | -
(3S)-3-Hydroxyacyl-CoA:NAD+ oxidoreductase | (S)-3-Hydroxyacyl-CoA + NAD+ <=> 3-Oxoacyl-CoA + H+ + NADH | cytosol | - | A31M_RS00630 or A31M_RS08745 | -
(S)-3-Hydroxybutanoyl-CoA:NADP+ oxidoreductase | 3-Hydroxybutanoyl-CoA + NADP+ <=> Acetoacetyl-CoA + 2 H+ + NADPH | cytosol | - | WP_000982270.1 | -
Palmitoyl Coenzyme A Hydrolase | clupanodonyl CoA + H2O => clupanodonic acid + CoA + H+ | cytosol | 3.1.2.2 | A31M_RS18935 or A31M_RS09660 | -
Palmitoyl Coenzyme A Hydrolase | 11Z,14Z,17Z-Eicosatrienoyl Coenzyme A + H2O => 11,14,17-Eicosatrienoic acid + CoA + H+ | cytosol | 3.1.2.2 | A31M_RS09660 or A31M_RS18935 | -
Palmitoyl Coenzyme A Hydrolase | adrenyl coenzyme A + H2O => adrenic acid + CoA + H+ | cytosol | 3.1.2.2 | A31M_RS09660 or A31M_RS18935 | -
Palmitoyl-CoA:retinol O-acyltransferase | O2 + Palmitoyl-CoA (n-C16:0CoA) + All-trans-Retinol => Retinyl Palmitate + CoA + H2O | cytosol | - | WP_000086709.1 or A31M_RS08960 | -
(5-Glutamyl)-Peptide:Amino-Acid 5-Glutamyltransferase Arachidonic Acid Metabolism | H2O + leukotriene C4(2-) <=> L-glutamate + Leukotriene D4 | cytosol | 3.4.19.14 | WP_000513804.1 | -

Subsystem: Fatty acid oxidation